One subsystem of blankName (MetNetComp/sbml2escher), a genome-scale metabolic model of Homo sapiens: 10 reactions and 3 genes.

reaction | equation | compartment | EC | gene rule | PMID
3- (4-Hydroxyphenyl-)Lactate Formation | 4-hydroxyphenylpyruvate + H+ + NADH => NAD+ + 4-hydroxyphenyllactate | mitochondria | - | - | 11583838, 12232327
4-Hydroxycinnamate Formation | 4-hydroxyphenyllactate => H2O + 4-coumarate | mitochondria | - | - | 11583838, 12232327
P-Coumaroyl Coenzyme A Formation | ATP + CoA + 4-coumarate => AMP + PPi + 4-coumaroyl-CoA | mitochondria | 6.2.1.12 | - | 11583838, 12232327
4-Hydroxybenzoyl Coenzyme A Formation | CoA + H2O + NAD+ + 4-coumaroyl-CoA => acetyl-CoA + H+ + NADH + 4-hydroxybenzoyl-CoA | mitochondria | - | - | 11583838, 12232327
4-Hydroxybenzoate Formation | H2O + 4-hydroxybenzoyl-CoA => 4-hydroxybenzoate + CoA + H+ | mitochondria | - | - | 11583838, 12232327
Hydroxylation of 3-Decaprenyl-4-Hydroxybenzoate (NADH) | 3-decaprenyl-4-hydroxybenzoate + H+ + NADH + O2 => 3,4-dihydroxy-5-all-trans-decaprenylbenzoate + H2O + NAD+ | mitochondria | - | - | 11051212
Ubiquinone Biosynthesis Monooxgenase Coq6 | 2-methoxy-6-(all-trans-decaprenyl)phenol + O2 => H2O + 2-Decaprenyl-6-Methoxy-1,4-Benzoquinone | mitochondria | - | COQ6 | 11051212, 1965190, 7380842
Ubiquinone Biosynthesis Methyltransferase Coq5 | SAM + 2-Decaprenyl-6-Methoxy-1,4-Benzoquinone => H+ + SAH + 2-Decaprenyl-6-Methoxy-3-Methyl-1,4-Benzoquinone | mitochondria | - | - | 10777520, 1965190, 7380842
Ubiquinone Biosynthesis Coq7 | H+ + NADPH + O2 + 2-Decaprenyl-6-Methoxy-3-Methyl-1,4-Benzoquinone => H2O + NADP+ + 2-Decaprenyl-5-Hydroxy-6-Methoxy-3-Methyl-1,4-Benzoquinone | mitochondria | 3.1.1.1 | COQ7 | 11051212, 1965190, 7380842
Methyltransferase Coq3 | SAM + 2-Decaprenyl-5-Hydroxy-6-Methoxy-3-Methyl-1,4-Benzoquinone => H+ + SAH + ubiquinone | mitochondria | - | COQ3 | 10777520, 11051212, 1965190, 7380842

Subsystem: Ubiquinone synthesis